One subsystem of AGORA 1.03 Clostridium cellobioparum DSM 1351 = ATCC 15832, a genome-scale metabolic model of Clostridium cellobioparum DSM 1351 = ATCC 15832: 9 reactions and 9 genes.

- 5-amino-1-(5-phospho-D-ribosyl)imidazole-4-carboxylate + H+ -> 5-amino-1-(5-phospho-D-ribosyl)imidazole + CO2 in the cytosol. 5aizc decarboxylase, encoded by (g.240320.CDS.291 and unknown gene) or g.240320.CDS.291.
- Adenosine + H2O -> Adenine + D-ribose in the cytosol. adenosine hydrolase (EC 3.2.2.1, 3.2.2.7, 3.2.2.8), encoded by g.240320.CDS.293.
- 2-deoxyadenosine + phosphate <-> 2-Deoxy-D-ribose 1-phosphate + Adenine in the cytosol. Purine-Nucleoside Phosphorylase (Deoxyadenosine) (EC 2.4.2.1), encoded by g.240320.CDS.3349.
- Deoxyguanosine + phosphate <-> 2-Deoxy-D-ribose 1-phosphate + Guanine in the cytosol. Purine-Nucleoside Phosphorylase (Deoxyguanosine) (EC 2.4.2.1, 2.4.2.4), encoded by g.240320.CDS.3349.
- Deoxyinosine + phosphate <-> 2-Deoxy-D-ribose 1-phosphate + Hypoxanthine in the cytosol. Purine-Nucleoside Phosphorylase (Deoxyinosine) (EC 2.4.2.1, 2.4.2.4), encoded by g.240320.CDS.3349.
- Inosine + phosphate <-> Hypoxanthine + alpha-D-Ribose 1-phosphate in the cytosol. Purine-Nucleoside Phosphorylase (Inosine) (EC 2.4.2.1, 2.4.2.15), encoded by g.240320.CDS.3349.
- Guanosine + phosphate <-> Guanine + alpha-D-Ribose 1-phosphate in the cytosol. Purine-Nucleoside Phosphorylase (Guanosine) (EC 2.4.2.1, 2.4.2.15), encoded by g.240320.CDS.3349.
- H2O + IMP -> Inosine + phosphate in the cytosol. 5-Nucleotidase (IMP) (EC 3.1.3.5, 3.1.3.99), encoded by g.240320.CDS.529 or g.240320.CDS.1985 or g.240320.CDS.3116 or g.240320.CDS.669.
- Diphosphate + Xanthosine 5-phosphate <-> 5-Phospho-alpha-D-ribose 1-diphosphate + Xanthine in the cytosol. Xanthine phosphoribosyltransferase, reversible, encoded by g.240320.CDS.3119 or g.240320.CDS.2122.

Genes: g.240320.CDS.291, g.240320.CDS.293, g.240320.CDS.529, g.240320.CDS.1985, g.240320.CDS.3116, g.240320.CDS.669, g.240320.CDS.3349, g.240320.CDS.3119, g.240320.CDS.2122

Subsystem: Purine catabolism